One subsystem of AGORA2 Cutibacterium acnes J165, a genome-scale metabolic model of Cutibacterium acnes J165, version 2.01: 5 reactions and 24 genes.

reaction | equation | compartment | EC | gene rule | PMID
Propanoate:CoA ligase (AMP-forming) irreversible | ATP + H+ + Propionate -> Propinol adenylate + Diphosphate | cytosol | - | HMPREF9207_RS08235 or HMPREF9207_RS08240 or HMPREF9207_RS12155 | -
Propinol Adenylate:Coa Ligase (AMP-Forming) Ec:6.2.1.17 Ec:6.2.1.1 | Propinol adenylate + CoA <-> AMP + H+ + Propanoyl-CoA | cytosol | 6.2.1.17 | HMPREF9207_RS12155 or HMPREF9207_RS08240 or HMPREF9207_RS08235 | -
ATP:(R)-Glycerate 3-Phosphotransferase Ec:2.7.1.31 | ATP + D-glycerate -> 3-Phospho-D-glycerate + ADP + H+ | cytosol | 2.7.1.31 | (HMPREF9207_RS12715 or HMPREF9207_RS08400 or HMPREF9207_RS08130 or HMPREF9207_RS02310 or HMPREF9207_RS12420 or HMPREF9207_RS08405 or HMPREF9207_RS02005 or HMPREF9207_RS06940 or HMPREF9207_RS13010 or HMPREF9207_RS08455 or HMPREF9207_RS00595 or WP_073842130.1 or HMPREF9207_RS0110855 or HMPREF9207_RS03915 or HMPREF9207_RS07355 or HMPREF9207_RS12790 or HMPREF9207_RS11935 or HMPREF9207_RS11910) or (HMPREF9207_RS0111620 or WP_002524933.1) | -
Isocitrate:NADP+ Oxidoreductase (Decarboxylating) Ec:1.1.1.42 | Isocitrate + NADP+ <-> oxalatosuccinate(3-) + H+ + NADPH | cytosol | 1.1.1.42 | HMPREF9207_RS06290 | -
Oxalosuccinate:NADP+ Oxidoreductase (Decarboxylating) Ec:1.1.1.42 | oxalatosuccinate(3-) + H+ -> 2-Oxoglutarate + CO2 | cytosol | 1.1.1.42 | HMPREF9207_RS06290 | -

Genes: HMPREF9207_RS06290, HMPREF9207_RS12155, HMPREF9207_RS08240, HMPREF9207_RS08235, HMPREF9207_RS12715, HMPREF9207_RS08400, HMPREF9207_RS08130, HMPREF9207_RS02310, HMPREF9207_RS12420, HMPREF9207_RS08405, HMPREF9207_RS02005, HMPREF9207_RS06940, HMPREF9207_RS13010, HMPREF9207_RS08455, HMPREF9207_RS00595, WP_073842130.1, HMPREF9207_RS0110855, HMPREF9207_RS03915, HMPREF9207_RS07355, HMPREF9207_RS12790, HMPREF9207_RS11935, HMPREF9207_RS11910, HMPREF9207_RS0111620, WP_002524933.1

Subsystem: Unassigned